iECOK1_1307 (pascalaldo/bigg_models_data): Lipopolysaccharide Biosynthesis / Recycling
Organism: an organism or community that the file does not name
56 reactions and 43 genes.

1. core oligosaccharide lipid A transport via ABC system (periplasm) (COLIPAabcpp)
   ATP [cytosol] + H2O [cytosol] + core oligosaccharide lipid A [cytosol] -> core oligosaccharide lipid A [periplasm] + ADP [cytosol] + H+ [cytosol] + Phosphate [cytosol]
   Genes: ECOK1_0981

2. Lipid A core kinase (periplasm) (COLIPAKpp)
   core oligosaccharide lipid A + Undecaprenyl diphosphate -> core oligosaccharide lipid A diphosphate + Undecaprenyl phosphate  (periplasm)
   Genes: ECOK1_2409

3. core oligosaccharide lipid A diphosphate transport via ABC system (periplasm to extracellular) (COLIPAPabctex)
   ATP [cytosol] + core oligosaccharide lipid A diphosphate [periplasm] + H2O [cytosol] -> ADP [cytosol] + H+ [cytosol] + core oligosaccharide lipid A diphosphate [extracellular space] + Phosphate [cytosol]
   Genes: ECOK1_3621 and ECOK1_3622 and ECOK1_3620 and ECOK1_4778 and ECOK1_4779

4. undecaprenyl phosphate transport (cytoplasm to periplasm) (UDCPPtppi)
   Undecaprenyl phosphate [periplasm] -> Undecaprenyl phosphate [cytosol]

5. undecaprenyl phosphate-L-Ara4FN transferase (UPLA4FNT)
   Undecaprenyl phosphate + uridine 5''-diphospho-{beta}-4-deoxy-4-formamido-L-arabinose -> UDP + undecaprenyl phosphate-4-amino-4-formyl-L-arabinose  (cytosol)
   Genes: ECOK1_2490

6. undecaprenyl phosphate-L-Ara4FN formylase (UPLA4FNF)
   H2O + undecaprenyl phosphate-4-amino-4-formyl-L-arabinose -> undecaprenyl phosphate-4-amino-4-deoxy-L-arabinose + Formate  (cytosol)
   Genes: ECOK1_2492

7. transport (cytoplasm to periplasm) (ULA4Ntppi)
   undecaprenyl phosphate-4-amino-4-deoxy-L-arabinose [cytosol] -> undecaprenyl phosphate-4-amino-4-deoxy-L-arabinose [periplasm]
   Genes: ECOK1_2494 and ECOK1_2496

8. 4-amino-4-deoxy-L-arabinotransferase (LPS lipid A modification, periplasmic face of membrane)) (LA4NTpp)
   core oligosaccharide lipid A + undecaprenyl phosphate-4-amino-4-deoxy-L-arabinose -> Undecaprenyl phosphate + 4-Amino-4-deoxy-L-arabinose modified core oligosaccharide lipid A  (periplasm)
   Genes: ECOK1_2493

9. arabinose modified core oligosaccharide lipid A transport via ABC system (periplasm to extracellular) (ACOLIPAabctex)
   ATP [cytosol] + H2O [cytosol] + 4-Amino-4-deoxy-L-arabinose modified core oligosaccharide lipid A [periplasm] -> ADP [cytosol] + 4-Amino-4-deoxy-L-arabinose modified core oligosaccharide lipid A [extracellular space] + H+ [cytosol] + Phosphate [cytosol]
   Genes: ECOK1_3621 and ECOK1_3622 and ECOK1_3620 and ECOK1_4778 and ECOK1_4779

10. core oligosaccharide lipid A transport via ABC system (periplasm to extracellular) (COLIPAabctex)
   ATP [cytosol] + H2O [cytosol] + core oligosaccharide lipid A [periplasm] -> ADP [cytosol] + core oligosaccharide lipid A [extracellular space] + H+ [cytosol] + Phosphate [cytosol]
   Genes: ECOK1_3621 and ECOK1_3622 and ECOK1_3620 and ECOK1_4778 and ECOK1_4779

11. core oligosaccharide lipid A:hexadecanoate transferase (n-C16:0) (extracellular membrane) (LIPAHT2ex)
   core oligosaccharide lipid A + H+ + Hexadecanoate (n-C16:0) -> H2O + hepta-acylated core oligosaccharide lipid A (E. coli)  (extracellular space)
   Genes: ECOK1_0633

12. enterobacterial common antigen (x4) core oligosaccharide lipid A transport via ABC system (periplasm to extracellular) (ECA4COLIPAabctex)
   ATP [cytosol] + H2O [cytosol] + (enterobacterial common antigen)x4 core oligosaccharide lipid A [periplasm] -> (enterobacterial common antigen)x4 core oligosaccharide lipid A [extracellular space] + ADP [cytosol] + H+ [cytosol] + Phosphate [cytosol]
   Genes: ECOK1_3621 and ECOK1_3622 and ECOK1_3620 and ECOK1_4778 and ECOK1_4779

13. enterobacterial common antigen transferase (flippase, cytoplasm to periplasm) (ECAtpp)
   Undecaprenyl-diphospho N-acetylglucosamine-N-acetylmannosaminuronate-N-acetamido-4,6-dideoxy-D-galactose [cytosol] -> Undecaprenyl-diphospho N-acetylglucosamine-N-acetylmannosaminuronate-N-acetamido-4,6-dideoxy-D-galactose [periplasm]
   Genes: ECOK1_4238

14. enterobacterial common antigen polymerase (periplasm) (ECAP1pp)
   2 Undecaprenyl-diphospho N-acetylglucosamine-N-acetylmannosaminuronate-N-acetamido-4,6-dideoxy-D-galactose -> Undecaprenyl diphosphate + H+ + (enterobacterial common antigen)x2 undecaprenyl-diphosphate  (periplasm)
   Genes: ECOK1_4240 and ECOK1_4231

15. enterobacterial common antigen polymerase (periplasm) (ECAP2pp)
   (enterobacterial common antigen)x2 undecaprenyl-diphosphate + Undecaprenyl-diphospho N-acetylglucosamine-N-acetylmannosaminuronate-N-acetamido-4,6-dideoxy-D-galactose -> (enterobacterial common antigen)x3 undecaprenyl-diphosphate + H+ + Undecaprenyl diphosphate  (periplasm)
   Genes: ECOK1_4240 and ECOK1_4231

16. enterobacterial common antigen polymerase (periplasm) (ECAP3pp)
   (enterobacterial common antigen)x3 undecaprenyl-diphosphate + Undecaprenyl-diphospho N-acetylglucosamine-N-acetylmannosaminuronate-N-acetamido-4,6-dideoxy-D-galactose -> H+ + Undecaprenyl diphosphate + (enterobacterial common antigen)x4 undecaprenyl-diphosphate  (periplasm)
   Genes: ECOK1_4240 and ECOK1_4231

17. glucosyltransferase I (LPS core synthesis) (GLCTR1)
   inner core oligosaccharide lipid A (E coli) + UDPglucose -> UDP + glucosyl-inner core oligosaccharide lipid A + H+  (cytosol)
   Genes: ECOK1_4072

18. KDO(2)-lipid IV A transport via ABC system (periplasm to extracellular) (K2L4Aabctex)
   ATP [cytosol] + H2O [cytosol] + KDO(2)-lipid IV(A) [periplasm] -> KDO(2)-lipid IV(A) [extracellular space] + ADP [cytosol] + H+ [cytosol] + Phosphate [cytosol]
   Genes: ECOK1_3621 and ECOK1_3622 and ECOK1_3620 and ECOK1_4778 and ECOK1_4779

19. 3-deoxy -D-manno-octulosonic -acid 8-phosphate synthase (KDOPS), EC 2.5.1.55
   H2O + D-Arabinose 5-phosphate + Phosphoenolpyruvate -> 3-Deoxy-D-manno-octulosonate 8-phosphate + Phosphate  (cytosol)
   Genes: ECOK1_1368

20. 3-deoxy-manno-octulosonate-8-phosphatase (KDOPP), EC 3.1.3.45
   H2O + 3-Deoxy-D-manno-octulosonate 8-phosphate -> 3-Deoxy-D-manno-2-octulosonate + Phosphate  (cytosol)
   Genes: ECOK1_3619

21. 3-deoxy-manno-octulosonate cytidylyltransferase (KDOCT2), EC 2.7.7.38
   3-Deoxy-D-manno-2-octulosonate + CTP -> CMP-3-deoxy-D-manno-octulosonate + Diphosphate  (cytosol)
   Genes: ECOK1_0985

22. 3-deoxy-D-manno-octulosonic acid transferase (MOAT), EC 2.4.99.12
   2,3,2'3'-Tetrakis(beta-hydroxymyristoyl)-D-glucosaminyl-1,6-beta-D-glucosamine 1,4'-bisphosphate + CMP-3-deoxy-D-manno-octulosonate -> CMP + KDO-lipid IV(A) + H+  (cytosol)
   Genes: ECOK1_4074

23. 3-deoxy-D-manno-octulosonic acid transferase (MOAT2), EC 2.4.99.13
   CMP-3-deoxy-D-manno-octulosonate + KDO-lipid IV(A) -> KDO(2)-lipid IV(A) + CMP + H+  (cytosol)
   Genes: ECOK1_4074

24. Endotoxin Synthesis (lauroyl transferase) (EDTXS1), EC 2.3.1.241
   KDO(2)-lipid IV(A) + Dodecanoyl-ACP (n-C12:0ACP) -> KDO(2)-lipid IV(A) with laurate + acyl carrier protein  (cytosol)
   Genes: ECOK1_1161

25. UDP-N-acetylglucosamine acyltransferase (UAGAAT), EC 2.3.1.129
   (R)-3-Hydroxytetradecanoyl-[acyl-carrier protein] + UDP-N-acetyl-D-glucosamine <-> UDP-3-O-(3-hydroxytetradecanoyl)-N-acetylglucosamine + acyl carrier protein  (cytosol)
   Genes: ECOK1_1201 and ECOK1_0182

26. UDP-3-O-acetylglucosamine deacetylase (UHGADA), EC 3.5.1.108
   UDP-3-O-(3-hydroxytetradecanoyl)-N-acetylglucosamine + H2O -> UDP-3-O-(3-hydroxytetradecanoyl)-D-glucosamine + Acetate  (cytosol)
   Genes: ECOK1_0097

27. UDP-3-O-(3-hydroxymyristoyl)glucosamine acyltransferase (U23GAAT), EC 2.3.1.191
   UDP-3-O-(3-hydroxytetradecanoyl)-D-glucosamine + (R)-3-Hydroxytetradecanoyl-[acyl-carrier protein] -> UDP-2,3-bis(3-hydroxytetradecanoyl)glucosamine + H+ + acyl carrier protein  (cytosol)
   Genes: ECOK1_0180

28. Lipid A disaccaride synthase (LPADSS), EC 2.4.1.182
   2,3-Bis(3-hydroxytetradecanoyl)-beta-D-glucosaminyl 1-phosphate + UDP-2,3-bis(3-hydroxytetradecanoyl)glucosamine -> UDP + Lipid A Disaccharide + H+  (cytosol)
   Genes: ECOK1_0183

29. Tetraacyldisaccharide 4'kinase (TDSK), EC 2.7.1.130
   ATP + Lipid A Disaccharide -> 2,3,2'3'-Tetrakis(beta-hydroxymyristoyl)-D-glucosaminyl-1,6-beta-D-glucosamine 1,4'-bisphosphate + ADP + H+  (cytosol)
   Genes: ECOK1_0982

30. UDP-sugar hydrolase (USHD), EC 3.6.1.54
   UDP-2,3-bis(3-hydroxytetradecanoyl)glucosamine + H2O -> 2,3-Bis(3-hydroxytetradecanoyl)-beta-D-glucosaminyl 1-phosphate + UMP + 2 H+  (cytosol)
   Genes: ECOK1_0507

31. Endotoxin Synthesis (myristoyl transferase) (EDTXS2), EC 2.3.1.243
   KDO(2)-lipid IV(A) with laurate + Myristoyl-ACP (n-C14:0ACP) -> KDO(2)-lipid (A) + acyl carrier protein  (cytosol)
   Genes: ECOK1_1974

32. heptosyltransferase I (LPS core synthesis) (HEPT1), EC 2.4
   KDO(2)-lipid (A) + ADP-L-glycero-D-manno-heptose -> heptosyl-kdo2-lipidA + ADP + H+  (cytosol)
   Genes: ECOK1_4064

33. heptosyltransferase II (LPS core synthesis) (HEPT2), EC 2
   heptosyl-kdo2-lipidA + ADP-L-glycero-D-manno-heptose -> ADP + heptosyl-heptosyl-kdo2-lipidA + H+  (cytosol)
   Genes: ECOK1_4063

34. LPS heptose kinase I (LPS core synthesis) (HEPK1)
   ATP + heptosyl-heptosyl-kdo2-lipidA -> phospho-heptosyl-heptosyl-kdo2-lipidA + ADP + H+  (cytosol)
   Genes: ECOK1_4071

35. heptosyltransferase III (LPS core synthesis) (HEPT3)
   phospho-heptosyl-heptosyl-kdo2-lipidA + ADP-L-glycero-D-manno-heptose -> ADP + heptosyl-phospho-heptosyl-heptosyl-kdo2-lipidA + H+  (cytosol)
   Genes: ECOK1_4073

36. lipid A transport via ABC system (periplasm) (LIPAabcpp)
   ATP [cytosol] + H2O [cytosol] + KDO(2)-lipid (A) [cytosol] -> KDO(2)-lipid (A) [periplasm] + ADP [cytosol] + H+ [cytosol] + Phosphate [cytosol]
   Genes: ECOK1_0981

37. lipid A transport via ABC system (periplasm to extracellular) (LIPAabctex)
   H2O [cytosol] + ATP [cytosol] + KDO(2)-lipid (A) [periplasm] -> KDO(2)-lipid (A) [extracellular space] + ADP [cytosol] + H+ [cytosol] + Phosphate [cytosol]
   Genes: ECOK1_3621 and ECOK1_3622 and ECOK1_3620 and ECOK1_4778 and ECOK1_4779

38. Lipid A:hexadecanoate transferase (n-C16:0) (extracellular membrane) (LIPAHTex)
   KDO(2)-lipid (A) + H+ + Hexadecanoate (n-C16:0) -> H2O + hepta-acylated KDO(2)-lipid (A)  (extracellular space)
   Genes: ECOK1_0633

39. phosphoethanolamine transferase (c-C16:1) (PETNT161pp)
   KDO(2)-lipid (A) + phosphatidylethanolamine (dihexadec-9enoyl, n-C16:1) -> 1,2-Diacyl-sn-glycerol (dihexadec-9-enoyl, n-C16:1) + phosphoethanolamine KDO(2)-lipid (A)  (periplasm)
   Genes: ECOK1_3992

40. phosphoethanolamine lipid A transport via ABC system (periplasm to extracellular) (ENLIPAabctex)
   ATP [cytosol] + H2O [cytosol] + phosphoethanolamine KDO(2)-lipid (A) [periplasm] -> phosphoethanolamine KDO(2)-lipid (A) [extracellular space] + ADP [cytosol] + H+ [cytosol] + Phosphate [cytosol]
   Genes: ECOK1_3621 and ECOK1_3622 and ECOK1_3620 and ECOK1_4778 and ECOK1_4779

41. phosphoethanolamine transferase (c-C16:1) (PETNT181pp)
   KDO(2)-lipid (A) + phosphatidylethanolamine (dioctadec-11-enoyl, n-C18:1) -> phosphoethanolamine KDO(2)-lipid (A) + 1,2-Diacyl-sn-glycerol (dioctadec-11-enoyl, n-C18:1)  (periplasm)
   Genes: ECOK1_3992

42. Endotoxin Synthesis (palmitoleoyl ACP) (EDTXS3)
   KDO(2)-lipid IV(A) + cis-hexadec-9-enoyl-[acyl-carrier protein] (n-C16:1) -> KDO(2)-lipid IV(A) with palmitoleoyl + acyl carrier protein  (cytosol)
   Genes: ECOK1_2694

43. Endotoxin Synthesis (myristoyl transferase) (EDTXS4)
   Myristoyl-ACP (n-C14:0ACP) + KDO(2)-lipid IV(A) with palmitoleoyl -> cold adapted KDO(2)-lipid (A) + acyl carrier protein  (cytosol)
   Genes: ECOK1_1974

44. lipid (cold) A transport via ABC system (periplasm) (LIPACabcpp)
   ATP [cytosol] + cold adapted KDO(2)-lipid (A) [cytosol] + H2O [cytosol] -> cold adapted KDO(2)-lipid (A) [periplasm] + ADP [cytosol] + H+ [cytosol] + Phosphate [cytosol]
   Genes: ECOK1_0981

45. cold lipid A transport via ABC system (periplasm to extracellular) (CLIPAabctex)
   ATP [cytosol] + cold adapted KDO(2)-lipid (A) [periplasm] + H2O [cytosol] -> ADP [cytosol] + cold adapted KDO(2)-lipid (A) [extracellular space] + H+ [cytosol] + Phosphate [cytosol]
   Genes: ECOK1_3621 and ECOK1_3622 and ECOK1_3620 and ECOK1_4778 and ECOK1_4779

46. O16 antigen (x4) core oligosaccharide lipid A transport via ABC system (periplasm to extracellular) (O16A4COLIPAabctex)
   ATP [cytosol] + H2O [cytosol] + (O16 antigen)x4 core oligosaccharide lipid A [periplasm] -> ADP [cytosol] + H+ [cytosol] + (O16 antigen)x4 core oligosaccharide lipid A [extracellular space] + Phosphate [cytosol]
   Genes: ECOK1_3621 and ECOK1_3622 and ECOK1_3620 and ECOK1_4778 and ECOK1_4779

47. rhamanosyl-N-acetylglucosamyl-undecaprenyl diphosphate O-acetyltransferase (LPS O16 antigen biosynthesis) (O16AT)
   Acetyl-CoA + rhamanosyl-N-acetylglucosamyl-undecaprenyl diphosphate -> CoA + O-acetyl-rhamanosyl-N-acetylglucosamyl-undecaprenyl diphosphate  (cytosol)
   Genes: wbbJ

48. glucosyltransferase II (LPS O16 antigen biosynthesis) (O16GLCT2)
   UDPglucose + galactofuranosyl-glucosyl-O-acetyl-rhamanosyl-N-acetylglucosamyl-undecaprenyl diphosphate -> UDP + O16 antigen undecaprenyl diphosphate + H+  (cytosol)

49. sedoheptulose 7-phosphate isomerase (S7PI), EC 5.3.1.28
   Sedoheptulose 7-phosphate -> D-Glycero-D-manno-heptose 7-phosphate  (cytosol)
   Genes: ECOK1_0245

50. D-glycero-D-manno-heptose 7-phosphate kinase (GMHEPK)
   ATP + D-Glycero-D-manno-heptose 7-phosphate -> ADP + D-Glycero-D-manno-heptose 1,7-bisphosphate + H+  (cytosol)
   Genes: ECOK1_3482

51. D-glycero-D-manno-heptose 1,7-bisphosphate phosphatase (GMHEPPA)
   H2O + D-Glycero-D-manno-heptose 1,7-bisphosphate -> D-Glycero-D-manno-heptose 1-phosphate + Phosphate  (cytosol)
   Genes: ECOK1_0202

52. D-glycero-D-manno-hepose 1-phosphate adenyltransferase (GMHEPAT), EC 2.7.7.70
   D-Glycero-D-manno-heptose 1-phosphate + ATP + H+ -> ADP-D-glycero-D-manno-heptose + Diphosphate  (cytosol)
   Genes: ECOK1_3482

53. ADP-D-glycero-D-manno-heptose epimerase (AGMHE), EC 5.1.3.20
   ADP-D-glycero-D-manno-heptose -> ADP-L-glycero-D-manno-heptose  (cytosol)
   Genes: ECOK1_4062

54. UDP-glucuronate C-4'' decarboxylase (UDPGDC), EC 1.1.1.305
   UDP-D-glucuronate + NAD+ -> UDP-4-keto-pyranose + CO2 + NADH  (cytosol)
   Genes: ECOK1_2491

55. UDP-4''-ketopentose:UDP-4-amino-4-deoxy-L-arabinose aminotransferase (UDPKAAT), EC 2.6.1.87
   UDP-4-keto-pyranose + L-Glutamate <-> uridine 5''-diphospho-{beta}-4-deoxy-4-amino-L-arabinose + 2-Oxoglutarate  (cytosol)
   Genes: ECOK1_2489

56. UDP-L-Ara4N formyltransferase (ULA4NFT), EC 2.1.2.13
   10-Formyltetrahydrofolate + uridine 5''-diphospho-{beta}-4-deoxy-4-amino-L-arabinose -> uridine 5''-diphospho-{beta}-4-deoxy-4-formamido-L-arabinose + 5,6,7,8-Tetrahydrofolate + H+  (cytosol)
   Genes: ECOK1_2491

Genes: ECOK1_3621, ECOK1_3622, ECOK1_3620, ECOK1_4778, ECOK1_4779, ECOK1_4062, ECOK1_2409, ECOK1_0981, ECOK1_4240, ECOK1_4231, ECOK1_4238, ECOK1_1161, ECOK1_1974, ECOK1_2694, ECOK1_4072, ECOK1_3482, ECOK1_0202, ECOK1_4071, ECOK1_4064, ECOK1_4063, ECOK1_4073, ECOK1_0985, ECOK1_3619, ECOK1_1368, ECOK1_2493, ECOK1_0633, ECOK1_0183, ECOK1_4074, wbbJ, ECOK1_3992, ECOK1_0245, ECOK1_0982, ECOK1_0180, ECOK1_1201, ECOK1_0182, ECOK1_2491, ECOK1_2489, ECOK1_0097, ECOK1_2494, ECOK1_2496, ECOK1_2492, ECOK1_2490, ECOK1_0507